Metabolic pathways - Streptomyces incarnatus (part 1 of 9)
KEGG pathway sinn01100
Organism: Streptomyces incarnatus (Prokaryotes > Bacteria > Actinomycetota > Streptomyces)
Projected from a reference pathway through KEGG orthologs, so not all of it need apply to this organism.
Class: Pathway map

## beta-Oxidation (module M00087, complete in this genome)
1) Palmitoyl-CoA <=> trans-Hexadec-2-enoyl-CoA. Palmitoyl-CoA + FAD <=> trans-Hexadec-2-enoyl-CoA + FADH2 (R01279, EC 1.3.8.7, 1.3.8.8). Catalysed by acyl-CoA dehydrogenase: ABB07_30170, ABB07_37355, ABB07_37360; long-chain-acyl-CoA dehydrogenase: ABB07_24185.
2) trans-Hexadec-2-enoyl-CoA <=> (S)-3-Hydroxyhexadecanoyl-CoA. (S)-3-Hydroxyhexadecanoyl-CoA <=> trans-Hexadec-2-enoyl-CoA + H2O (R04738, EC 4.2.1.17). Catalysed by enoyl-CoA hydratase: ABB07_11840; 3-hydroxyacyl-CoA dehydrogenase / enoyl-CoA hydratase / 3-hydroxybutyryl-CoA epimerase: ABB07_05090.
3) (S)-3-Hydroxyhexadecanoyl-CoA <=> 3-Oxopalmitoyl-CoA. (S)-3-Hydroxyhexadecanoyl-CoA + NAD+ <=> 3-Oxopalmitoyl-CoA + NADH + H+ (R04737, EC 1.1.1.35). Catalysed by 3-hydroxyacyl-CoA dehydrogenase / enoyl-CoA hydratase / 3-hydroxybutyryl-CoA epimerase: ABB07_05090.
4) 3-Oxopalmitoyl-CoA <=> Tetradecanoyl-CoA + Acetyl-CoA. Tetradecanoyl-CoA + Acetyl-CoA <=> CoA + 3-Oxopalmitoyl-CoA (R03991, EC 2.3.1.16). Catalysed by acetyl-CoA acyltransferase: ABB07_26640, ABB07_34040, ABB07_08305, ABB07_32225.
5) Tetradecanoyl-CoA <=> trans-Tetradec-2-enoyl-CoA. Tetradecanoyl-CoA + FAD <=> trans-Tetradec-2-enoyl-CoA + FADH2 (R03990, EC 1.3.8.7, 1.3.8.8). Catalysed by acyl-CoA dehydrogenase: ABB07_30170, ABB07_37355, ABB07_37360; long-chain-acyl-CoA dehydrogenase: ABB07_24185.
6) trans-Tetradec-2-enoyl-CoA <=> (S)-3-Hydroxytetradecanoyl-CoA. (S)-3-Hydroxytetradecanoyl-CoA <=> trans-Tetradec-2-enoyl-CoA + H2O (R04740, EC 4.2.1.17). Catalysed by enoyl-CoA hydratase: ABB07_11840; 3-hydroxyacyl-CoA dehydrogenase / enoyl-CoA hydratase / 3-hydroxybutyryl-CoA epimerase: ABB07_05090.
7) (S)-3-Hydroxytetradecanoyl-CoA <=> 3-Oxotetradecanoyl-CoA. (S)-3-Hydroxytetradecanoyl-CoA + NAD+ <=> 3-Oxotetradecanoyl-CoA + NADH (R04739, EC 1.1.1.35). Catalysed by 3-hydroxyacyl-CoA dehydrogenase / enoyl-CoA hydratase / 3-hydroxybutyryl-CoA epimerase: ABB07_05090.
8) 3-Oxotetradecanoyl-CoA <=> Lauroyl-CoA + Acetyl-CoA. Lauroyl-CoA + Acetyl-CoA <=> CoA + 3-Oxotetradecanoyl-CoA (R03858, EC 2.3.1.16). Catalysed by acetyl-CoA acyltransferase: ABB07_26640, ABB07_34040, ABB07_08305, ABB07_32225.
9) Lauroyl-CoA <=> 2-trans-Dodecenoyl-CoA. Lauroyl-CoA + FAD <=> 2-trans-Dodecenoyl-CoA + FADH2 (R03857, EC 1.3.8.7, 1.3.8.8). Catalysed by acyl-CoA dehydrogenase: ABB07_30170, ABB07_37355, ABB07_37360; long-chain-acyl-CoA dehydrogenase: ABB07_24185.
10) 2-trans-Dodecenoyl-CoA <=> (S)-3-Hydroxydodecanoyl-CoA. (S)-3-Hydroxydodecanoyl-CoA <=> 2-trans-Dodecenoyl-CoA + H2O (R04170, EC 4.2.1.17). Catalysed by enoyl-CoA hydratase: ABB07_11840; 3-hydroxyacyl-CoA dehydrogenase / enoyl-CoA hydratase / 3-hydroxybutyryl-CoA epimerase: ABB07_05090.
11) (S)-3-Hydroxydodecanoyl-CoA <=> 3-Oxododecanoyl-CoA. (S)-3-Hydroxydodecanoyl-CoA + NAD+ <=> 3-Oxododecanoyl-CoA + NADH + H+ (R04741, EC 1.1.1.35). Catalysed by 3-hydroxyacyl-CoA dehydrogenase / enoyl-CoA hydratase / 3-hydroxybutyryl-CoA epimerase: ABB07_05090.
12) 3-Oxododecanoyl-CoA <=> Decanoyl-CoA + Acetyl-CoA. Decanoyl-CoA + Acetyl-CoA <=> CoA + 3-Oxododecanoyl-CoA (R04742, EC 2.3.1.16). Catalysed by acetyl-CoA acyltransferase: ABB07_26640, ABB07_34040, ABB07_08305, ABB07_32225.
13) Decanoyl-CoA <=> trans-Dec-2-enoyl-CoA. Decanoyl-CoA + FAD <=> trans-Dec-2-enoyl-CoA + FADH2 (R04754, EC 1.3.8.7, 1.3.8.8). Catalysed by acyl-CoA dehydrogenase: ABB07_30170, ABB07_37355, ABB07_37360; long-chain-acyl-CoA dehydrogenase: ABB07_24185.
14) trans-Dec-2-enoyl-CoA <=> (S)-Hydroxydecanoyl-CoA. (S)-Hydroxydecanoyl-CoA <=> trans-Dec-2-enoyl-CoA + H2O (R04744, EC 4.2.1.17). Catalysed by enoyl-CoA hydratase: ABB07_11840; 3-hydroxyacyl-CoA dehydrogenase / enoyl-CoA hydratase / 3-hydroxybutyryl-CoA epimerase: ABB07_05090.
15) (S)-Hydroxydecanoyl-CoA <=> 3-Oxodecanoyl-CoA. Reaction R04743. No gene is listed for this step.
16) 3-Oxodecanoyl-CoA <=> Octanoyl-CoA + Acetyl-CoA. Octanoyl-CoA + Acetyl-CoA <=> CoA + 3-Oxodecanoyl-CoA (R03778, EC 2.3.1.16). Catalysed by acetyl-CoA acyltransferase: ABB07_26640, ABB07_34040, ABB07_08305, ABB07_32225.
17) Octanoyl-CoA <=> trans-Oct-2-enoyl-CoA. Octanoyl-CoA + FAD <=> trans-Oct-2-enoyl-CoA + FADH2 (R03777, EC 1.3.8.7, 1.3.8.8). Catalysed by acyl-CoA dehydrogenase: ABB07_30170, ABB07_37355, ABB07_37360; long-chain-acyl-CoA dehydrogenase: ABB07_24185.
18) trans-Oct-2-enoyl-CoA <=> (S)-3-Hydroxyoctanoyl-CoA. (S)-3-Hydroxyoctanoyl-CoA <=> trans-Oct-2-enoyl-CoA + H2O (R04746, EC 4.2.1.17). Catalysed by enoyl-CoA hydratase: ABB07_11840; 3-hydroxyacyl-CoA dehydrogenase / enoyl-CoA hydratase / 3-hydroxybutyryl-CoA epimerase: ABB07_05090.
19) (S)-3-Hydroxyoctanoyl-CoA <=> 3-Oxooctanoyl-CoA. (S)-3-Hydroxyoctanoyl-CoA + NAD+ <=> 3-Oxooctanoyl-CoA + NADH + H+ (R04745, EC 1.1.1.35). Catalysed by 3-hydroxyacyl-CoA dehydrogenase / enoyl-CoA hydratase / 3-hydroxybutyryl-CoA epimerase: ABB07_05090.
20) 3-Oxooctanoyl-CoA <=> Hexanoyl-CoA + Acetyl-CoA. Hexanoyl-CoA + Acetyl-CoA <=> CoA + 3-Oxooctanoyl-CoA (R04747, EC 2.3.1.16). Catalysed by acetyl-CoA acyltransferase: ABB07_26640, ABB07_34040, ABB07_08305, ABB07_32225.
21) Hexanoyl-CoA <=> trans-Hex-2-enoyl-CoA. Hexanoyl-CoA + FAD <=> trans-Hex-2-enoyl-CoA + FADH2 (R04751, EC 1.3.8.7, 1.3.8.8). Catalysed by acyl-CoA dehydrogenase: ABB07_30170, ABB07_37355, ABB07_37360; long-chain-acyl-CoA dehydrogenase: ABB07_24185.
22) trans-Hex-2-enoyl-CoA <=> (S)-Hydroxyhexanoyl-CoA. (S)-Hydroxyhexanoyl-CoA <=> trans-Hex-2-enoyl-CoA + H2O (R04749, EC 4.2.1.17). Catalysed by enoyl-CoA hydratase: ABB07_11840; 3-hydroxyacyl-CoA dehydrogenase / enoyl-CoA hydratase / 3-hydroxybutyryl-CoA epimerase: ABB07_05090.
23) (S)-Hydroxyhexanoyl-CoA <=> 3-Oxohexanoyl-CoA. (S)-Hydroxyhexanoyl-CoA + NAD+ <=> 3-Oxohexanoyl-CoA + NADH + H+ (R04748, EC 1.1.1.35). Catalysed by 3-hydroxyacyl-CoA dehydrogenase / enoyl-CoA hydratase / 3-hydroxybutyryl-CoA epimerase: ABB07_05090.
24) 3-Oxohexanoyl-CoA <=> Butanoyl-CoA + Acetyl-CoA. Acetyl-CoA + Butanoyl-CoA <=> CoA + 3-Oxohexanoyl-CoA (R01177, EC 2.3.1.16, 2.3.1.9). Catalysed by acetyl-CoA C-acetyltransferase: ABB07_05095, ABB07_12150, ABB07_22485, ABB07_26640, ABB07_34040, ABB07_34575; acetyl-CoA acyltransferase: ABB07_26640, ABB07_34040, ABB07_08305, ABB07_32225.
25) Butanoyl-CoA <=> Crotonoyl-CoA. Butanoyl-CoA + FAD <=> FADH2 + Crotonoyl-CoA (R01175, EC 1.3.8.7). Catalysed by acyl-CoA dehydrogenase: ABB07_30170, ABB07_37355, ABB07_37360.
26) Crotonoyl-CoA <=> (S)-3-Hydroxybutanoyl-CoA. (S)-3-Hydroxybutanoyl-CoA <=> Crotonoyl-CoA + H2O (R03026, EC 4.2.1.17). Catalysed by enoyl-CoA hydratase: ABB07_11840; 3-hydroxyacyl-CoA dehydrogenase / enoyl-CoA hydratase / 3-hydroxybutyryl-CoA epimerase: ABB07_05090.
27) (S)-3-Hydroxybutanoyl-CoA <=> Acetoacetyl-CoA. (S)-3-Hydroxybutanoyl-CoA + NAD+ <=> Acetoacetyl-CoA + NADH + H+ (R01975, EC 1.1.1.35). Catalysed by 3-hydroxyacyl-CoA dehydrogenase / enoyl-CoA hydratase / 3-hydroxybutyryl-CoA epimerase: ABB07_05090.
28) Acetoacetyl-CoA <=> Acetyl-CoA. 2 Acetyl-CoA <=> CoA + Acetoacetyl-CoA (R00238, EC 2.3.1.16, 2.3.1.9). Catalysed by acetyl-CoA C-acetyltransferase: ABB07_05095, ABB07_12150, ABB07_22485, ABB07_26640, ABB07_34040, ABB07_34575; acetyl-CoA acyltransferase: ABB07_26640, ABB07_34040, ABB07_08305, ABB07_32225.

## Citrate cycle (TCA cycle, Krebs cycle) (module M00009, complete in this genome)
1) Acetyl-CoA + Oxaloacetate <=> Citrate. Citrate + CoA <=> Acetyl-CoA + H2O + Oxaloacetate (R00351, EC 2.3.3.1). Catalysed by citrate synthase: ABB07_09710, ABB07_09715, ABB07_21245, ABB07_24375.
2) Citrate <=> Isocitrate. Citrate <=> cis-Aconitate + H2O (R01325, EC 4.2.1.3). Catalysed by aconitate hydratase A / 2-methylisocitrate dehydratase: acnA (ABB07_08415). Then: Isocitrate <=> cis-Aconitate + H2O (R01900, EC 4.2.1.3). Catalysed by aconitate hydratase A / 2-methylisocitrate dehydratase: acnA. Alternatively: Citrate <=> Isocitrate (R01324, EC 4.2.1.3). Catalysed by aconitate hydratase A / 2-methylisocitrate dehydratase: acnA.
3) Isocitrate <=> 2-Oxoglutarate. Isocitrate + NADP+ <=> Oxalosuccinate + NADPH + H+ (R01899, EC 1.1.1.42). Catalysed by isocitrate dehydrogenase: ABB07_04410. Then: Oxalosuccinate <=> 2-Oxoglutarate + CO2 (R00268, EC 1.1.1.42). Catalysed by isocitrate dehydrogenase: ABB07_04410. Alternatively: Isocitrate + NADP+ <=> 2-Oxoglutarate + CO2 + NADPH + H+ (R00267, EC 1.1.1.42). Catalysed by isocitrate dehydrogenase: ABB07_04410.
4) 2-Oxoglutarate + Enzyme N6-(lipoyl)lysine => [Dihydrolipoyllysine-residue succinyltransferase] S-succinyldihydrolipoyllysine. 2-Oxoglutarate + Thiamin diphosphate <=> 3-Carboxy-1-hydroxypropyl-ThPP + CO2 (R00621, EC 1.2.4.2). Catalysed by multifunctional 2-oxoglutarate metabolism enzyme: kgd (ABB07_12750). Then: 3-Carboxy-1-hydroxypropyl-ThPP + Enzyme N6-(lipoyl)lysine <=> [Dihydrolipoyllysine-residue succinyltransferase] S-succinyldihydrolipoyllysine + Thiamin diphosphate (R03316, EC 1.2.4.2). Catalysed by multifunctional 2-oxoglutarate metabolism enzyme: kgd. Alternatively: 2-Oxoglutarate + Enzyme N6-(lipoyl)lysine <=> [Dihydrolipoyllysine-residue succinyltransferase] S-succinyldihydrolipoyllysine + CO2 (R01700, EC 1.2.4.2). Catalysed by multifunctional 2-oxoglutarate metabolism enzyme: kgd.
5) [Dihydrolipoyllysine-residue succinyltransferase] S-succinyldihydrolipoyllysine => Succinyl-CoA + Enzyme N6-(dihydrolipoyl)lysine. Succinyl-CoA + Enzyme N6-(dihydrolipoyl)lysine <=> CoA + [Dihydrolipoyllysine-residue succinyltransferase] S-succinyldihydrolipoyllysine (R02570, EC 2.3.1.61). Catalysed by multifunctional 2-oxoglutarate metabolism enzyme: kgd.
6) Enzyme N6-(dihydrolipoyl)lysine <=> Enzyme N6-(lipoyl)lysine. Enzyme N6-(dihydrolipoyl)lysine + NAD+ <=> Enzyme N6-(lipoyl)lysine + NADH + H+ (R07618, EC 1.8.1.4). Catalysed by dihydrolipoyl dehydrogenase: ABB07_07965, ABB07_27450.
* Alternative to steps 4-5: 2-Oxoglutarate <=> Succinyl-CoA. 2 Reduced ferredoxin + Succinyl-CoA + CO2 + 2 H+ <=> 2 Oxidized ferredoxin + 2-Oxoglutarate + CoA (R01197, EC 1.2.7.11, 1.2.7.3). Catalysed by 2-oxoglutarate/2-oxoacid ferredoxin oxidoreductase subunit alpha: ABB07_15950.
7) Succinyl-CoA <=> Succinate. ATP + Succinate + CoA <=> ADP + Orthophosphate + Succinyl-CoA (R00405, EC 6.2.1.5). Catalysed by succinyl-CoA synthetase alpha subunit: ABB07_14880; succinyl-CoA synthetase beta subunit: ABB07_14885.
8) Succinate <=> Fumarate. Quinone + Succinate <=> Hydroquinone + Fumarate (R02164, EC 1.3.5.1). Catalysed by succinate dehydrogenase flavoprotein subunit: sdhA (ABB07_03815), sdhA (ABB07_13665), ABB07_14630; succinate dehydrogenase iron-sulfur subunit: ABB07_03810, ABB07_13670, ABB07_14635; succinate dehydrogenase cytochrome b subunit: ABB07_03820, ABB07_14620; succinate dehydrogenase membrane anchor subunit: ABB07_14625.
9) Fumarate <=> (S)-Malate. (S)-Malate <=> Fumarate + H2O (R01082, EC 4.2.1.2). Catalysed by fumarate hydratase, class I: ABB07_13825; fumarate hydratase, class II: aspA (ABB07_13830).
10) (S)-Malate <=> Oxaloacetate. (S)-Malate + NAD+ <=> Oxaloacetate + NADH + H+ (R00342, EC 1.1.1.37). Catalysed by malate dehydrogenase: ABB07_14795.

## Pentose phosphate pathway (Pentose phosphate cycle) (module M00004, complete in this genome)
1) beta-D-Glucose 6-phosphate <=> D-Glucono-1,5-lactone 6-phosphate. beta-D-Glucose 6-phosphate + NADP+ <=> D-Glucono-1,5-lactone 6-phosphate + NADPH + H+ (R02736, EC 1.1.1.363, 1.1.1.49). Catalysed by glucose-6-phosphate 1-dehydrogenase: ABB07_05400, ABB07_28825. Alternatively: beta-D-Glucose 6-phosphate + NAD+ <=> D-Glucono-1,5-lactone 6-phosphate + NADH + H+ (R10907, EC 1.1.1.363). Catalysed by glucose-6-phosphate 1-dehydrogenase: ABB07_05400, ABB07_28825.
2) D-Glucono-1,5-lactone 6-phosphate <=> 6-Phospho-D-gluconate. D-Glucono-1,5-lactone 6-phosphate + H2O <=> 6-Phospho-D-gluconate (R02035, EC 3.1.1.31). Catalysed by 6-phosphogluconolactonase: ABB07_28815; 6-phosphogluconolactonase: ABB07_03340.
3) 6-Phospho-D-gluconate <=> D-Ribulose 5-phosphate. 6-Phospho-D-gluconate + NADP+ <=> D-Ribulose 5-phosphate + CO2 + NADPH + H+ (R01528, EC 1.1.1.44). Catalysed by 6-phosphogluconate dehydrogenase: ABB07_04065, ABB07_05415, ABB07_19055. Alternatively: 6-Phospho-D-gluconate + NAD+ <=> D-Ribulose 5-phosphate + CO2 + NADH + H+ (R10221, EC 1.1.1.343). Catalysed by 6-phosphogluconate dehydrogenase: ABB07_04065, ABB07_05415, ABB07_19055.
4) D-Ribulose 5-phosphate <=> D-Xylulose 5-phosphate (R01529, EC 5.1.3.1). Catalysed by ribulose-phosphate 3-epimerase: ABB07_31460.
5) From the product of step 3: D-Ribulose 5-phosphate <=> D-Ribose 5-phosphate. D-Ribose 5-phosphate <=> D-Ribulose 5-phosphate (R01056, EC 5.3.1.6). Catalysed by ribose 5-phosphate isomerase B: ABB07_25035, ABB07_34465.
6) D-Ribose 5-phosphate + D-Xylulose 5-phosphate <=> Sedoheptulose 7-phosphate + D-Glyceraldehyde 3-phosphate. Sedoheptulose 7-phosphate + D-Glyceraldehyde 3-phosphate <=> D-Ribose 5-phosphate + D-Xylulose 5-phosphate (R01641, EC 2.2.1.1). Catalysed by transketolase: ABB07_04790, ABB07_05390, ABB07_06320, ABB07_09585, ABB07_09590, ABB07_28835, ABB07_39325.
7) Sedoheptulose 7-phosphate + D-Glyceraldehyde 3-phosphate <=> D-Erythrose 4-phosphate + D-Fructose 6-phosphate (R08575, EC 2.2.1.2). Catalysed by transaldolase: ABB07_05395, ABB07_28830.
8) D-Erythrose 4-phosphate + D-Xylulose 5-phosphate <=> D-Fructose 6-phosphate + D-Glyceraldehyde 3-phosphate. D-Fructose 6-phosphate + D-Glyceraldehyde 3-phosphate <=> D-Erythrose 4-phosphate + D-Xylulose 5-phosphate (R01067, EC 2.2.1.1). Catalysed by transketolase: ABB07_04790, ABB07_05390, ABB07_06320, ABB07_09585, ABB07_09590, ABB07_28835, ABB07_39325.
9) D-Fructose 6-phosphate <=> alpha-D-Glucose 6-phosphate. alpha-D-Glucose 6-phosphate <=> D-Fructose 6-phosphate (R13199, EC 5.3.1.9). Catalysed by glucose-6-phosphate isomerase: ABB07_05410, ABB07_28755.
10) alpha-D-Glucose 6-phosphate <=> beta-D-Glucose 6-phosphate (R02739, EC 5.3.1.9). Catalysed by glucose-6-phosphate isomerase: ABB07_05410, ABB07_28755.

## Valine/isoleucine biosynthesis, pyruvate => valine / 2-oxobutanoate => isoleucine (module M00019, complete in this genome)
1) Pyruvate <=> (S)-2-Acetolactate. (S)-2-Acetolactate + CO2 <=> 2 Pyruvate (R00226, EC 2.2.1.6). Catalysed by acetolactate synthase I/II/III large subunit: ABB07_11530, ABB07_24215; acetolactate synthase I/III small subunit: ABB07_11525.
2) (S)-2-Acetolactate <=> 3-Hydroxy-3-methyl-2-oxobutanoic acid (R05071, EC 1.1.1.86). Catalysed by ketol-acid reductoisomerase: ABB07_11520.
3) 3-Hydroxy-3-methyl-2-oxobutanoic acid => (R)-2,3-Dihydroxy-3-methylbutanoate. (R)-2,3-Dihydroxy-3-methylbutanoate + NADP+ <=> 3-Hydroxy-3-methyl-2-oxobutanoic acid + NADPH + H+ (R04440, EC 1.1.1.86). Catalysed by ketol-acid reductoisomerase: ABB07_11520.
* Alternative to steps 2-3: (S)-2-Acetolactate => (R)-2,3-Dihydroxy-3-methylbutanoate. (R)-2,3-Dihydroxy-3-methylbutanoate + NADP+ <=> (S)-2-Acetolactate + NADPH + H+ (R04439, EC 1.1.1.86). Catalysed by ketol-acid reductoisomerase: ABB07_11520.
4) (R)-2,3-Dihydroxy-3-methylbutanoate <=> 3-Methyl-2-oxobutanoic acid. (R)-2,3-Dihydroxy-3-methylbutanoate <=> 3-Methyl-2-oxobutanoic acid + H2O (R04441, EC 4.2.1.9). Catalysed by dihydroxy-acid dehydratase: ABB07_16870.
5) 3-Methyl-2-oxobutanoic acid <=> L-Valine. L-Valine + 2-Oxoglutarate <=> 3-Methyl-2-oxobutanoic acid + L-Glutamate (R01214, EC 2.6.1.42). Catalysed by branched-chain amino acid aminotransferase: ABB07_11465, ABB07_31035.
6) New starting compound: 2-Oxobutanoate <=> (S)-2-Aceto-2-hydroxybutanoate. Pyruvate + 2-Oxobutanoate <=> (S)-2-Aceto-2-hydroxybutanoate + CO2 (R08648, EC 2.2.1.6). Catalysed by acetolactate synthase I/II/III large subunit: ABB07_11530, ABB07_24215; acetolactate synthase I/III small subunit: ABB07_11525.
7) (S)-2-Aceto-2-hydroxybutanoate <=> (R)-3-Hydroxy-3-methyl-2-oxopentanoate (R05069, EC 1.1.1.86). Catalysed by ketol-acid reductoisomerase: ABB07_11520.
8) (R)-3-Hydroxy-3-methyl-2-oxopentanoate => (R)-2,3-Dihydroxy-3-methylpentanoate. (R)-2,3-Dihydroxy-3-methylpentanoate + NADP+ <=> (R)-3-Hydroxy-3-methyl-2-oxopentanoate + NADPH + H+ (R05068, EC 1.1.1.86). Catalysed by ketol-acid reductoisomerase: ABB07_11520.
9) (R)-2,3-Dihydroxy-3-methylpentanoate <=> (S)-3-Methyl-2-oxopentanoic acid. (R)-2,3-Dihydroxy-3-methylpentanoate <=> (S)-3-Methyl-2-oxopentanoic acid + H2O (R05070, EC 4.2.1.9). Catalysed by dihydroxy-acid dehydratase: ABB07_16870.
10) (S)-3-Methyl-2-oxopentanoic acid <=> L-Isoleucine. L-Isoleucine + 2-Oxoglutarate <=> (S)-3-Methyl-2-oxopentanoic acid + L-Glutamate (R02199, EC 2.6.1.42). Catalysed by branched-chain amino acid aminotransferase: ABB07_11465, ABB07_31035.

## De novo purine biosynthesis, PRPP + glutamine => IMP (module M00048, complete in this genome)
1) 5-Phospho-alpha-D-ribose 1-diphosphate + L-Glutamine <=> 5-Phosphoribosylamine. 5-Phosphoribosylamine + Diphosphate + L-Glutamate <=> L-Glutamine + 5-Phospho-alpha-D-ribose 1-diphosphate + H2O (R01072, EC 2.4.2.14). Catalysed by amidophosphoribosyltransferase: ABB07_19930.
2) 5-Phosphoribosylamine <=> 5'-Phosphoribosylglycinamide. ATP + 5-Phosphoribosylamine + Glycine <=> ADP + Orthophosphate + 5'-Phosphoribosylglycinamide (R04144, EC 6.3.4.13). Catalysed by phosphoribosylamine---glycine ligase: ABB07_19835.
3) 5'-Phosphoribosylglycinamide <=> 5'-Phosphoribosyl-N-formylglycinamide. 10-Formyltetrahydrofolate + 5'-Phosphoribosylglycinamide <=> Tetrahydrofolate + 5'-Phosphoribosyl-N-formylglycinamide (R04325, EC 2.1.2.2). Catalysed by phosphoribosylglycinamide formyltransferase 1: ABB07_14855.
4) 5'-Phosphoribosyl-N-formylglycinamide <=> 2-(Formamido)-N1-(5'-phosphoribosyl)acetamidine. ATP + 5'-Phosphoribosyl-N-formylglycinamide + L-Glutamine + H2O <=> ADP + Orthophosphate + 2-(Formamido)-N1-(5'-phosphoribosyl)acetamidine + L-Glutamate (R04463, EC 6.3.5.3). Catalysed by phosphoribosylformylglycinamidine synthase subunit PurS: ABB07_19895; phosphoribosylformylglycinamidine synthase subunit PurQ / glutaminase: ABB07_19900; phosphoribosylformylglycinamidine synthase subunit PurL: ABB07_19905.
5) 2-(Formamido)-N1-(5'-phosphoribosyl)acetamidine <=> Aminoimidazole ribotide. ATP + 2-(Formamido)-N1-(5'-phosphoribosyl)acetamidine <=> ADP + Orthophosphate + Aminoimidazole ribotide (R04208, EC 6.3.3.1). Catalysed by phosphoribosylformylglycinamidine cyclo-ligase: ABB07_19935.
6) Aminoimidazole ribotide <=> 5-Carboxyamino-1-(5-phospho-D-ribosyl)imidazole. ATP + Aminoimidazole ribotide + HCO3- <=> ADP + Orthophosphate + 5-Carboxyamino-1-(5-phospho-D-ribosyl)imidazole (R07404, EC 6.3.4.18). Catalysed by 5-(carboxyamino)imidazole ribonucleotide synthase: ABB07_22645.
7) 5-Carboxyamino-1-(5-phospho-D-ribosyl)imidazole <=> 1-(5-Phospho-D-ribosyl)-5-amino-4-imidazolecarboxylate (R07405, EC 5.4.99.18). Catalysed by 5-(carboxyamino)imidazole ribonucleotide mutase: ABB07_22650.
8) 1-(5-Phospho-D-ribosyl)-5-amino-4-imidazolecarboxylate <=> 1-(5'-Phosphoribosyl)-5-amino-4-(N-succinocarboxamide)-imidazole. ATP + 1-(5-Phospho-D-ribosyl)-5-amino-4-imidazolecarboxylate + L-Aspartate <=> ADP + Orthophosphate + 1-(5'-Phosphoribosyl)-5-amino-4-(N-succinocarboxamide)-imidazole (R04591, EC 6.3.2.6). Catalysed by phosphoribosylaminoimidazole-succinocarboxamide synthase: ABB07_19850.
9) 1-(5'-Phosphoribosyl)-5-amino-4-(N-succinocarboxamide)-imidazole <=> 1-(5'-Phosphoribosyl)-5-amino-4-imidazolecarboxamide. 1-(5'-Phosphoribosyl)-5-amino-4-(N-succinocarboxamide)-imidazole <=> Fumarate + 1-(5'-Phosphoribosyl)-5-amino-4-imidazolecarboxamide (R04559, EC 4.3.2.2). Catalysed by adenylosuccinate lyase: ABB07_32530.
10) 1-(5'-Phosphoribosyl)-5-amino-4-imidazolecarboxamide <=> 1-(5'-Phosphoribosyl)-5-formamido-4-imidazolecarboxamide. 10-Formyltetrahydrofolate + 1-(5'-Phosphoribosyl)-5-amino-4-imidazolecarboxamide <=> Tetrahydrofolate + 1-(5'-Phosphoribosyl)-5-formamido-4-imidazolecarboxamide (R04560, EC 2.1.2.3). Catalysed by phosphoribosylaminoimidazolecarboxamide formyltransferase / IMP cyclohydrolase: purH (ABB07_14850).
11) 1-(5'-Phosphoribosyl)-5-formamido-4-imidazolecarboxamide <=> IMP. IMP + H2O <=> 1-(5'-Phosphoribosyl)-5-formamido-4-imidazolecarboxamide (R01127, EC 3.5.4.10). Catalysed by phosphoribosylaminoimidazolecarboxamide formyltransferase / IMP cyclohydrolase: purH.

## Glycolysis (Embden-Meyerhof pathway), glucose => pyruvate (module M00001, complete in this genome)
1) alpha-D-Glucose <=> alpha-D-Glucose 6-phosphate. ATP + alpha-D-Glucose <=> ADP + alpha-D-Glucose 6-phosphate (R01786, EC 2.7.1.2). Catalysed by glucokinase: ABB07_07190, ABB07_20835, ABB07_27710, ABB07_33430. Alternatively: Polyphosphate + alpha-D-Glucose <=> Polyphosphate + alpha-D-Glucose 6-phosphate (R02189, EC 2.7.1.63). Catalysed by polyphosphate glucokinase: ABB07_13780.
2) alpha-D-Glucose 6-phosphate <=> D-Fructose 6-phosphate. Reaction R13199 (ABB07_05410, ABB07_28755), as in step 9 of module M00004.
3) D-Fructose 6-phosphate <=> D-Fructose 1,6-bisphosphate. ATP + D-Fructose 6-phosphate <=> ADP + D-Fructose 1,6-bisphosphate (R00756, EC 2.7.1.11). Catalysed by ATP-dependent phosphofructokinase / diphosphate-dependent phosphofructokinase: ABB07_12035, ABB07_27755, ABB07_32725.
4) D-Fructose 1,6-bisphosphate <=> Glycerone phosphate + D-Glyceraldehyde 3-phosphate (R01068, EC 4.1.2.13). Catalysed by fructose-bisphosphate aldolase, class II: ABB07_17925, ABB07_33545.
5) Glycerone phosphate <=> D-Glyceraldehyde 3-phosphate. D-Glyceraldehyde 3-phosphate <=> Glycerone phosphate (R01015, EC 5.3.1.1). Catalysed by triosephosphate isomerase (TIM): ABB07_28735.
6) D-Glyceraldehyde 3-phosphate <=> 3-Phospho-D-glyceroyl phosphate. D-Glyceraldehyde 3-phosphate + Orthophosphate + NAD+ <=> 3-Phospho-D-glyceroyl phosphate + NADH + H+ (R01061, EC 1.2.1.12). Catalysed by glyceraldehyde 3-phosphate dehydrogenase (phosphorylating): ABB07_01470, ABB07_28725, ABB07_35600.
7) 3-Phospho-D-glyceroyl phosphate <=> 3-Phospho-D-glycerate. ATP + 3-Phospho-D-glycerate <=> ADP + 3-Phospho-D-glyceroyl phosphate (R01512, EC 2.7.2.3). Catalysed by phosphoglycerate kinase: ABB07_09550, pgk (ABB07_28730).
8) 3-Phospho-D-glycerate <=> 2-Phospho-D-glycerate. 2-Phospho-D-glycerate <=> 3-Phospho-D-glycerate (R01518, EC 5.4.2.11). Catalysed by 2,3-bisphosphoglycerate-dependent phosphoglycerate mutase: ABB07_20630.
9) 2-Phospho-D-glycerate <=> Phosphoenolpyruvate. 2-Phospho-D-glycerate <=> Phosphoenolpyruvate + H2O (R00658, EC 4.2.1.11). Catalysed by enolase 1/2/3: eno (ABB07_22370).
10) Phosphoenolpyruvate <=> Pyruvate. ATP + Pyruvate <=> ADP + Phosphoenolpyruvate (R00200, EC 2.7.1.40). Catalysed by pyruvate kinase: ABB07_12050, ABB07_28305.

## Histidine biosynthesis, PRPP => histidine (module M00026, complete in this genome)
1) 5-Phospho-alpha-D-ribose 1-diphosphate <=> 1-(5-Phospho-D-ribosyl)-ATP. 1-(5-Phospho-D-ribosyl)-ATP + Diphosphate <=> ATP + 5-Phospho-alpha-D-ribose 1-diphosphate (R01071, EC 2.4.2.17). Catalysed by ATP phosphoribosyltransferase: ABB07_31630.
2) 1-(5-Phospho-D-ribosyl)-ATP <=> Phosphoribosyl-AMP. 1-(5-Phospho-D-ribosyl)-ATP + H2O <=> Phosphoribosyl-AMP + Diphosphate (R04035, EC 3.6.1.31). Catalysed by phosphoribosyl-ATP pyrophosphohydrolase: hisE (ABB07_31625).
3) Phosphoribosyl-AMP <=> 5-(5-Phospho-D-ribosylaminoformimino)-1-(5-phosphoribosyl)-imidazole-4-carboxamide. Phosphoribosyl-AMP + H2O <=> 5-(5-Phospho-D-ribosylaminoformimino)-1-(5-phosphoribosyl)-imidazole-4-carboxamide (R04037, EC 3.5.4.19). Catalysed by phosphoribosyl-AMP cyclohydrolase: ABB07_28140.
4) 5-(5-Phospho-D-ribosylaminoformimino)-1-(5-phosphoribosyl)-imidazole-4-carboxamide <=> N-(5'-Phospho-D-1'-ribulosylformimino)-5-amino-1-(5''-phospho-D-ribosyl)-4-imidazolecarboxamide (R04640, EC 5.3.1.16). Catalysed by phosphoribosyl isomerase A: ABB07_28110.
5) N-(5'-Phospho-D-1'-ribulosylformimino)-5-amino-1-(5''-phospho-D-ribosyl)-4-imidazolecarboxamide <=> D-erythro-1-(Imidazol-4-yl)glycerol 3-phosphate. N-(5'-Phospho-D-1'-ribulosylformimino)-5-amino-1-(5''-phospho-D-ribosyl)-4-imidazolecarboxamide + L-Glutamine <=> D-erythro-1-(Imidazol-4-yl)glycerol 3-phosphate + 1-(5'-Phosphoribosyl)-5-amino-4-imidazolecarboxamide + L-Glutamate (R04558, EC 4.3.2.10). Catalysed by imidazole glycerol-phosphate synthase subunit HisF: ABB07_28120; imidazole glycerol-phosphate synthase subunit HisH: ABB07_28105.
6) D-erythro-1-(Imidazol-4-yl)glycerol 3-phosphate <=> 3-(Imidazol-4-yl)-2-oxopropyl phosphate. D-erythro-1-(Imidazol-4-yl)glycerol 3-phosphate <=> 3-(Imidazol-4-yl)-2-oxopropyl phosphate + H2O (R03457, EC 4.2.1.19). Catalysed by imidazoleglycerol-phosphate dehydratase: ABB07_28095.
7) 3-(Imidazol-4-yl)-2-oxopropyl phosphate <=> L-Histidinol phosphate. L-Histidinol phosphate + 2-Oxoglutarate <=> 3-(Imidazol-4-yl)-2-oxopropyl phosphate + L-Glutamate (R03243, EC 2.6.1.9). Catalysed by histidinol-phosphate aminotransferase: ABB07_19340, ABB07_28090, ABB07_29205, ABB07_33750.
8) L-Histidinol phosphate <=> L-Histidinol. L-Histidinol phosphate + H2O <=> L-Histidinol + Orthophosphate (R03013, EC 3.1.3.15). Catalysed by histidinol-phosphatase: ABB07_13070.
9) L-Histidinol <=> L-Histidinal. L-Histidinol + NAD+ <=> L-Histidinal + NADH + H+ (R03012, EC 1.1.1.23). Catalysed by histidinol dehydrogenase: ABB07_28085.
10) L-Histidinal <=> L-Histidine. L-Histidinal + H2O + NAD+ <=> L-Histidine + NADH + H+ (R01163, EC 1.1.1.23). Catalysed by histidinol dehydrogenase: ABB07_28085.

## Lysine biosynthesis, succinyl-DAP pathway, aspartate => lysine (module M00016, complete in this genome)
1) L-Aspartate <=> 4-Phospho-L-aspartate. ATP + L-Aspartate <=> ADP + 4-Phospho-L-aspartate (R00480, EC 2.7.2.4). Catalysed by aspartate kinase: ABB07_17745, ABB07_25575, ABB07_33860.
2) 4-Phospho-L-aspartate <=> L-Aspartate 4-semialdehyde. L-Aspartate 4-semialdehyde + Orthophosphate + NADP+ <=> 4-Phospho-L-aspartate + NADPH + H+ (R02291, EC 1.2.1.11). Catalysed by aspartate-semialdehyde dehydrogenase: ABB07_17740, ABB07_24905, ABB07_25570, ABB07_33865.
3) L-Aspartate 4-semialdehyde <=> (2S,4S)-4-Hydroxy-2,3,4,5-tetrahydrodipicolinate. L-Aspartate 4-semialdehyde + Pyruvate <=> (2S,4S)-4-Hydroxy-2,3,4,5-tetrahydrodipicolinate + H2O (R10147, EC 4.3.3.7). Catalysed by 4-hydroxy-tetrahydrodipicolinate synthase: ABB07_10190, ABB07_25675, ABB07_28940, ABB07_29080, ABB07_37885.
4) (2S,4S)-4-Hydroxy-2,3,4,5-tetrahydrodipicolinate <=> 2,3,4,5-Tetrahydrodipicolinate. 2,3,4,5-Tetrahydrodipicolinate + NAD+ + H2O <=> (2S,4S)-4-Hydroxy-2,3,4,5-tetrahydrodipicolinate + NADH + H+ (R04198, EC 1.17.1.8). Catalysed by 4-hydroxy-tetrahydrodipicolinate reductase: ABB07_10220. Alternatively: 2,3,4,5-Tetrahydrodipicolinate + NADP+ + H2O <=> (2S,4S)-4-Hydroxy-2,3,4,5-tetrahydrodipicolinate + NADPH + H+ (R04199, EC 1.17.1.8). Catalysed by 4-hydroxy-tetrahydrodipicolinate reductase: ABB07_10220.
5) 2,3,4,5-Tetrahydrodipicolinate <=> N-Succinyl-2-L-amino-6-oxoheptanedioate. Succinyl-CoA + 2,3,4,5-Tetrahydrodipicolinate + H2O <=> CoA + N-Succinyl-2-L-amino-6-oxoheptanedioate (R04365, EC 2.3.1.117). Catalysed by 2,3,4,5-tetrahydropyridine-2,6-dicarboxylate N-succinyltransferase: ABB07_28935.
6) N-Succinyl-2-L-amino-6-oxoheptanedioate <=> N-Succinyl-LL-2,6-diaminoheptanedioate. N-Succinyl-LL-2,6-diaminoheptanedioate + 2-Oxoglutarate <=> N-Succinyl-2-L-amino-6-oxoheptanedioate + L-Glutamate (R04475, EC 2.6.1.17). Catalysed by acetylornithine/N-succinyldiaminopimelate aminotransferase: ABB07_30805, ABB07_39065; N-succinyldiaminopimelate aminotransferase: ABB07_17960.
7) N-Succinyl-LL-2,6-diaminoheptanedioate <=> LL-2,6-Diaminoheptanedioate. N-Succinyl-LL-2,6-diaminoheptanedioate + H2O <=> Succinate + LL-2,6-Diaminoheptanedioate (R02734, EC 3.5.1.18). Catalysed by succinyl-diaminopimelate desuccinylase: ABB07_13485, ABB07_23300.
8) LL-2,6-Diaminoheptanedioate <=> meso-2,6-Diaminoheptanedioate (R02735, EC 5.1.1.7). Catalysed by diaminopimelate epimerase: ABB07_09935.
9) meso-2,6-Diaminoheptanedioate <=> L-Lysine. meso-2,6-Diaminoheptanedioate <=> L-Lysine + CO2 (R00451, EC 4.1.1.20). Catalysed by diaminopimelate decarboxylase: ABB07_00865, ABB07_12410, ABB07_22550, ABB07_39635.

## Cobalamin biosynthesis, cobyrinate a,c-diamide => cobalamin (module M00122, complete in this genome)
1) Cob(II)yrinate a,c diamide <=> Adenosyl cobyrinate a,c diamide. 2 ATP + 2 Cob(II)yrinate a,c diamide + [Reduced NADPH---hemoprotein reductase] <=> 2 Triphosphate + 2 Adenosyl cobyrinate a,c diamide + [Oxidized NADPH---hemoprotein reductase] (R12184, EC 2.5.1.17). Catalysed by cob(I)alamin adenosyltransferase: ABB07_12250; cob(I)alamin adenosyltransferase: ABB07_29250.
2) Adenosyl cobyrinate a,c diamide <=> Adenosyl cobyrinate hexaamide. Adenosyl cobyrinate a,c diamide + 4 L-Glutamine + 4 ATP + 4 H2O <=> Adenosyl cobyrinate hexaamide + 4 L-Glutamate + 4 Orthophosphate + 4 ADP (R05225, EC 6.3.5.10). Catalysed by adenosylcobyric acid synthase: ABB07_29265.
3) Adenosyl cobyrinate hexaamide <=> Adenosyl cobinamide. ATP + Adenosyl cobyrinate hexaamide + (R)-1-Aminopropan-2-ol <=> ADP + Orthophosphate + Adenosyl cobinamide (R07302, EC 6.3.1.10). Catalysed by adenosylcobinamide-phosphate synthase: ABB07_29270.
4) Adenosyl cobinamide <=> Adenosyl cobinamide phosphate. Adenosyl cobinamide + ATP <=> Adenosyl cobinamide phosphate + ADP (R05221, EC 2.7.1.156). Catalysed by adenosylcobinamide kinase / adenosylcobinamide-phosphate guanylyltransferase: ABB07_27495. Alternatively: Adenosyl cobinamide + GTP <=> Adenosyl cobinamide phosphate + GDP (R06558, EC 2.7.1.156). Catalysed by adenosylcobinamide kinase / adenosylcobinamide-phosphate guanylyltransferase: ABB07_27495.
* Alternative to steps 3-4: Adenosyl cobyrinate hexaamide <=> Adenosyl cobinamide phosphate. Adenosyl cobyrinate hexaamide + D-1-Aminopropan-2-ol O-phosphate + ATP <=> Adenosyl cobinamide phosphate + ADP + Orthophosphate (R06529, EC 6.3.1.10). Catalysed by adenosylcobinamide-phosphate synthase: ABB07_29270.
5) Adenosyl cobinamide phosphate <=> Adenosine-GDP-cobinamide. Adenosyl cobinamide phosphate + GTP <=> Adenosine-GDP-cobinamide + Diphosphate (R05222, EC 2.7.7.62). Catalysed by adenosylcobinamide kinase / adenosylcobinamide-phosphate guanylyltransferase: ABB07_27495.
6) New starting compound: Dimethylbenzimidazole <=> N1-(5-Phospho-alpha-D-ribosyl)-5,6-dimethylbenzimidazole. Nicotinate D-ribonucleotide + Dimethylbenzimidazole <=> Nicotinate + N1-(5-Phospho-alpha-D-ribosyl)-5,6-dimethylbenzimidazole + H+ (R04148, EC 2.4.2.21). Catalysed by nicotinate-nucleotide--dimethylbenzimidazole phosphoribosyltransferase: ABB07_27485, ABB07_30970.
